One subsystem of KB1 (AGStecher/OMM12-Resource), a genome-scale metabolic model of Enterococcus faecalis: 13 reactions and 3 genes.

1. D-ribose-5-phosphate aldose-ketose-isomerase, EC 5.3.1.6
   ribose-5-phosphate ⇌ D-Ribulose5-phosphate  (cytosol)
   Genes: QQR11030_1

2. D-Ribulose-5-phosphate 3-epimerase, EC 5.1.3.1
   D-Ribulose5-phosphate ⇌ D-Xylulose5-phosphate  (cytosol)
   Genes: QQR13218_1

3. D-Fructose 6-phosphate:D-glyceraldehyde-3-phosphate glycolaldehyde transferase, EC 2.2.1.1
   D-fructose-6-phosphate + Glyceraldehyde3-phosphate ⇌ D-Xylulose5-phosphate + D-Erythrose4-phosphate  (cytosol)
   Genes: QQR12203_1

4. Sedoheptulose-7-phosphate:D-glyceraldehyde-3-phosphate glycolaldehyde transferase, EC 2.2.1.1
   Glyceraldehyde3-phosphate + Sedoheptulose7-phosphate ⇌ ribose-5-phosphate + D-Xylulose5-phosphate  (cytosol)
   Genes: QQR12203_1

5. sedoheptulose-7-phosphate:D-glyceraldehyde-3-phosphate glycolaldehydetransferase, EC 2.2.1.1
   ribose-5-phosphate + Aminofructose 6-phosphate ⇌ Sedoheptulose7-phosphate + Iminoerythrose 4-phosphate  (cytosol)
   Genes: QQR12203_1

6. sedoheptulose-7-phosphate:D-glyceraldehyde-3-phosphate glyceronetransferase, EC 2.2.1.2
   Glyceraldehyde3-phosphate + Sedoheptulose7-phosphate ⇌ D-fructose-6-phosphate + D-Erythrose4-phosphate  (cytosol)

7. beta-D-Fructose 6-phosphate:D-glyceraldehyde-3-phosphate glycolaldehyde transferase, EC 2.2.1.1
   Glyceraldehyde3-phosphate + 6-O-phosphonato-beta-D-fructofuranose ⇌ D-Xylulose5-phosphate + D-Erythrose4-phosphate  (cytosol)
   Genes: QQR12203_1

8. D-xylulose-5-phosphate:thiamin diphosphate glycolaldehydetransferase, EC 2.2.1.1
   TPP + D-Xylulose5-phosphate ⇌ Glyceraldehyde3-phosphate + 2-(1,2-Dihydroxyethyl)-TPP  (cytosol)
   Genes: QQR12203_1

9. Sedoheptulose-7-phosphate:D-glyceraldehyde-3-phosphate glycolaldehyde transferase, EC 2.2.1.1
   Glyceraldehyde3-phosphate + Sedoheptulose7-phosphate ⇌ D-Xylulose5-phosphate + alpha-D-Ribose 5-phosphate  (cytosol)
   Genes: QQR12203_1

10. D-ribose-5-phosphate aldose-ketose-isomerase, EC 5.3.1.6
   alpha-D-Ribose 5-phosphate ⇌ D-Ribulose5-phosphate  (cytosol)
   Genes: QQR11030_1

11. sedoheptulose-7-phosphate:D-glyceraldehyde-3-phosphate glycolaldehydetransferase, EC 2.2.1.1
   Aminofructose 6-phosphate + alpha-D-Ribose 5-phosphate ⇌ Sedoheptulose7-phosphate + Iminoerythrose 4-phosphate  (cytosol)
   Genes: QQR12203_1

12. D-Sedoheptulose-7-phosphate:thiamin diphosphate glycolaldehydetransferase, EC 2.2.1.1
   TPP + Sedoheptulose7-phosphate ⇌ ribose-5-phosphate + 2-(1,2-Dihydroxyethyl)-TPP  (cytosol)
   Genes: QQR12203_1

13. D-Sedoheptulose-7-phosphate:thiamin diphosphate glycolaldehydetransferase, EC 2.2.1.1
   TPP + Sedoheptulose7-phosphate ⇌ 2-(1,2-Dihydroxyethyl)-TPP + alpha-D-Ribose 5-phosphate  (cytosol)
   Genes: QQR12203_1

Subsystem: pentose phosphate pathway (non-oxidative branch)